Pathway: Alanine, aspartate and glutamate metabolism - Actinobacillus genomosp. 2
KEGG pathway agk00250
Organism: Actinobacillus genomosp. 2 (Prokaryotes > Bacteria > other Gammaproteobacteria > Actinobacillus)
Derived from the reference map by orthology, which does not show that the pathway is active here.
Class: Metabolism > Amino acid metabolism

Reactions:
L-Glutamate <=> Ammonia + 2-Oxoglutarate. L-Glutamate + NADP+ + H2O <=> 2-Oxoglutarate + Ammonia + NADPH + H+ (R00248, EC 1.4.1.4). Catalysed by glutamate dehydrogenase (NADP+): gdhA (NYR60_02325).
L-Glutamate => L-Glutamine. ATP + L-Glutamate + Ammonia <=> ADP + Orthophosphate + L-Glutamine (R00253, EC 6.3.1.2). Catalysed by glutamine synthetase: glnA (NYR60_06060).
L-Glutamine => D-Glucosamine 6-phosphate. L-Glutamine + D-Fructose 6-phosphate <=> L-Glutamate + D-Glucosamine 6-phosphate (R00768, EC 2.6.1.16). Catalysed by glutamine---fructose-6-phosphate transaminase (isomerizing): glmS (NYR60_07420).
L-Glutamine => 5-Phosphoribosylamine. 5-Phosphoribosylamine + Diphosphate + L-Glutamate <=> L-Glutamine + 5-Phospho-alpha-D-ribose 1-diphosphate + H2O (R01072, EC 2.4.2.14). Catalysed by amidophosphoribosyltransferase: purF (NYR60_02315).
L-Alanine <=> Pyruvate. L-Alanine + 2-Oxoglutarate <=> Pyruvate + L-Glutamate (R00258, EC 2.6.1.2). Catalysed by alanine-synthesizing transaminase: NYR60_04295.
L-Aspartate => L-Asparagine. ATP + L-Aspartate + Ammonia <=> AMP + Diphosphate + L-Asparagine (R00483, EC 6.3.1.1). Catalysed by aspartate--ammonia ligase: asnA (NYR60_06460).
L-Asparagine => L-Aspartate. L-Asparagine + H2O <=> L-Aspartate + Ammonia (R00485, EC 3.5.1.1). Catalysed by L-asparaginase: ansB (NYR60_04855).
L-Aspartate => Fumarate. L-Aspartate <=> Fumarate + Ammonia (R00490, EC 4.3.1.1). Catalysed by aspartate ammonia-lyase: aspA (NYR60_01385).
L-Aspartate <=> D-Aspartate (R00491, EC 5.1.1.13). Catalysed by aspartate racemase: NYR60_08245.
L-Aspartate => N6-(1,2-Dicarboxyethyl)-AMP. GTP + IMP + L-Aspartate <=> GDP + Orthophosphate + N6-(1,2-Dicarboxyethyl)-AMP (R01135, EC 6.3.4.4). Catalysed by adenylosuccinate synthase: purA (NYR60_01480).
L-Aspartate => N-(L-Arginino)succinate. ATP + L-Citrulline + L-Aspartate <=> AMP + Diphosphate + N-(L-Arginino)succinate (R01954, EC 6.3.4.5). Catalysed by argininosuccinate synthase: argG (NYR60_02300).
N-(L-Arginino)succinate => Fumarate. N-(L-Arginino)succinate <=> Fumarate + L-Arginine (R01086, EC 4.3.2.1). Catalysed by argininosuccinate lyase: argH (NYR60_00920).
